One subsystem of AGORA2 Helicobacter pylori Hp P 26, a genome-scale metabolic model of Helicobacter pylori Hp P 26, version 2.01: 10 reactions and 12 genes.
Reactions are grouped by the subsystem they have in other AGORA2 strains.

reaction | equation | compartment | EC | gene rule | PMID
3-deoxy-D-arabino-heptulosonate 7-phosphate synthetase | D-Erythrose 4-phosphate + H2O + Phosphoenolpyruvate => 2-Dehydro-3-deoxy-D-arabino-heptonate 7-phosphate + phosphate | cytoplasm | 4.1.2.15 | unknown genes and AYS55_RS01030 | -
3-dehydroquinate synthase | 2-Dehydro-3-deoxy-D-arabino-heptonate 7-phosphate => 3-Dehydroquinate + phosphate | cytoplasm | 4.2.3.4 | WP_001156349.1 or AYS55_RS01795 | -
3-dehydroquinate dehydratase, irreversible | 3-Dehydroquinate => 3-Dehydroshikimate + H2O | cytoplasm | 4.2.1.10 | AYS55_RS02405 or WP_000699284.1 | -
shikimate dehydrogenase | 3-Dehydroshikimate + H+ + NADPH <=> NADP+ + Shikimate | cytoplasm | 1.1.1.25 | AYS55_RS04290 or WP_000769656.1 | -
shikimate kinase | ATP + Shikimate => ADP + H+ + Shikimate 5-phosphate | cytoplasm | 2.7.1.71 | 992085.3.241_1.peg | -
3-phosphoshikimate 1-carboxyvinyltransferase | Phosphoenolpyruvate + Shikimate 5-phosphate <=> 5-O-(1-Carboxyvinyl)-3-phosphoshikimate + phosphate | cytoplasm | 2.5.1.19 | 992085.3.688_6.peg | -
chorismate synthase | 5-O-(1-Carboxyvinyl)-3-phosphoshikimate => chorismate + phosphate | cytoplasm | 4.2.3.5 | 992085.3.1302_9.peg | -
chorismate mutase | chorismate => Prephenate | cytoplasm | 5.4.99.5 | 992085.3.384_10.peg | -
L-arogenate:2-oxoglutarate aminotransferase | L-Arogenate + Oxaloacetate <=> L-aspartate + Prephenate | cytoplasm | 2.6.1.57 | 992085.3.1311_21.peg | -
Phenylalanine Transaminase | 2-Oxoglutarate + L-phenylalanine <=> L-glutamate + keto-phenylpyruvate | cytoplasm | 2.6.1.1, 2.6.1.42, 2.6.1.5, 2.6.1.57, 2.6.1.58, 2.6.1.9 | 992085.3.1311_21.peg | -

Genes: 992085.3.384_10.peg, 992085.3.1302_9.peg, AYS55_RS01030, WP_001156349.1, AYS55_RS01795, AYS55_RS02405, WP_000699284.1, 992085.3.1311_21.peg, 992085.3.688_6.peg, AYS55_RS04290, WP_000769656.1, 992085.3.241_1.peg

Subsystem: Phenylalanine metabolism